Alanine and aspartate metabolism in Escherichia coli P0305260 9
Subsystem of AGORA2 Escherichia coli P0305260 9, a genome-scale metabolic model of Escherichia coli P0305260 9, version 2.01. It holds 10 reactions and 12 genes.

1. Alanine Racemase, EC 5.1.1.1
   L-alanine <-> D-alanine  (cytosol)
   Genes: 1116083.3.1364.peg or 1116083.3.4285.peg

2. D-alanine--D-alanine ligase (EC 6.3.2.4)
   2 D-alanine + ATP -> ADP + D-Alanyl-D-alanine + H+ + phosphate  (cytosol)

3. D-Amino acid dehydrogenase, EC 1.4.99.1
   D-alanine + FAD + H2O -> FADH2 + Ammonium + Pyruvate  (cytosol)
   Genes: ECP03052609_RS07070

4. Argininosuccinate Lyase, EC 4.3.2.1
   N(omega)-(L-Arginino)succinate <-> L-arginine + Fumarate  (cytosol)
   Genes: 1116083.3.1325_25.peg or 1116083.3.4200_26.peg

5. Argininosuccinate Synthase, EC 6.3.4.5
   L-aspartate + ATP + L-citrulline -> AMP + N(omega)-(L-Arginino)succinate + H+ + Diphosphate  (cytosol)
   Genes: 1116083.3.3349_23.peg

6. Asparagine Synthase (Glutamine-Hydrolysing), EC 6.3.5.4
   L-aspartate + ATP + L-glutamine + H2O -> AMP + L-asparagine + L-glutamate + H+ + Diphosphate  (cytosol)
   Genes: 1116083.3.684_11.peg

7. L-Asparagine Amidohydrolase / Cyanoamino Acid Metabolism / Nitrogen Metabolism Ec:3.5.1.1 Ec:3.5.1.38
   L-asparagine + H2O -> L-aspartate + Ammonium  (cytosol)
   Genes: 1116083.3.1907_16.peg or 1116083.3.3103_15.peg

8. asparagine synthetase, EC 6.3.1.1
   L-aspartate + ATP + Ammonium -> AMP + L-asparagine + H+ + Diphosphate  (cytosol)
   Genes: 1116083.3.3984.peg

9. L-aspartase, EC 4.3.1.1
   L-aspartate -> Fumarate + Ammonium  (cytosol)
   Genes: ECP03052609_RS22380

10. Aspartate Transaminase, EC 2.6.1.1
   2-Oxoglutarate + L-aspartate <-> L-glutamate + Oxaloacetate  (cytosol)
   Genes: 1116083.3.1060.peg

Genes: 1116083.3.1364.peg, 1116083.3.4285.peg, 1116083.3.1325_25.peg, 1116083.3.4200_26.peg, 1116083.3.3349_23.peg, 1116083.3.684_11.peg, 1116083.3.3984.peg, ECP03052609_RS22380, 1116083.3.1060.peg, ECP03052609_RS07070, 1116083.3.1907_16.peg, 1116083.3.3103_15.peg